One subsystem of Leptolyngbya_sp.O-77 (paromita98/RECONSTRUCTION-OF-GENOME-SCALE-METABOLIC-MODEL), a genome-scale metabolic model of an organism or community that the file does not name: 59 reactions and 7 genes.

1. Dodecanoyl-[acyl-carrier protein]:malonyl-CoA C-acyltransferase(decarboxylating, oxoacyl- and enoyl-reducing), EC 1.3.1.9
   H+ + NADH + (2E)-Dodecenoyl-[acp] -> NAD + Dodecanoyl-ACP  (cytosol)
   Genes: NZ_AP017367_1_1185287_1186063 or NZ_AP017367_1_648663_650432

2. dodecanoyl-[acyl-carrier-protein]:malonyl-[acyl-carrier-protein] C-acyltransferase (decarboxylating), EC 2.3.1.179, 2.3.1.41
   H+ + Dodecanoyl-ACP + Malonyl-acyl-carrierprotein- -> CO2 + 3-oxotetradecanoyl-acp + ACP  (cytosol)
   Genes: NZ_AP017367_1_3902520_3903743 or NZ_AP017367_1_648663_650432 or NZ_AP017367_1_808403_807441

3. (3R)-3-Hydroxytetradecanoyl-[acyl-carrier-protein]:NADP+ oxidoreductase, EC 1.1.1.100
   NADP + HMA <-> H+ + NADPH + 3-oxotetradecanoyl-acp  (cytosol)
   Genes: NZ_AP017367_1_3282122_3281394 or NZ_AP017367_1_648663_650432

4. acetyl-CoA:[acyl-carrier-protein] S-acetyltransferase, EC 2.3.1.180
   Acetyl-CoA + ACP <-> CoA + Acetyl-ACP  (cytosol)
   Genes: NZ_AP017367_1_4531520_4538059 or NZ_AP017367_1_648663_650432 or NZ_AP017367_1_808403_807441

5. Acyl-[acyl-carrier-protein]:malonyl-[acyl-carrier-protein] C-acyltransferase (decarboxylating), EC 2.3.1.179, 2.3.1.41
   H+ + Malonyl-acyl-carrierprotein- + Acetyl-ACP -> CO2 + Acetoacetyl-ACP + ACP  (cytosol)
   Genes: NZ_AP017367_1_3902520_3903743 or NZ_AP017367_1_648663_650432 or NZ_AP017367_1_808403_807441

6. (3R)-3-Hydroxybutanoyl-[acyl-carrier protein]:NADP+ oxidoreductase, EC 1.1.1.100
   NADP + (R)-3-Hydroxybutanoyl-[acyl-carrier protein] <-> H+ + NADPH + Acetoacetyl-ACP  (cytosol)
   Genes: NZ_AP017367_1_3282122_3281394 or NZ_AP017367_1_648663_650432

7. (3R)-3-Hydroxybutanoyl-[acyl-carrier-protein] hydro-lyase, EC 4.2.1.59, 4.2.1.58, 4.2.1.60, 4.2.1.61
   (R)-3-Hydroxybutanoyl-[acyl-carrier protein] -> H2O + But-2-enoyl-[acyl-carrier protein]  (cytosol)
   Genes: NZ_AP017367_1_259765_259325

8. Butyryl-[acyl-carrier protein]:malonyl-CoA C-acyltransferase(decarboxylating, oxoacyl- and enoyl-reducing), EC 1.3.1.9
   H+ + NADH + But-2-enoyl-[acyl-carrier protein] -> NAD + Butyryl-ACP  (cytosol)
   Genes: NZ_AP017367_1_1185287_1186063 or NZ_AP017367_1_648663_650432

9. butyryl-[acyl-carrier protein]:malonyl-[acyl-carrier-protein] C-acyltransferase (decarboxylating), EC 2.3.1.179, 2.3.1.41
   H+ + Butyryl-ACP + Malonyl-acyl-carrierprotein- -> CO2 + 3-Oxohexanoyl-[acp] + ACP  (cytosol)
   Genes: NZ_AP017367_1_3902520_3903743 or NZ_AP017367_1_648663_650432 or NZ_AP017367_1_808403_807441

10. (3R)-3-Hydroxyhexanoyl-[acyl-carrier-protein]:NADP+ oxidoreductase, EC 1.1.1.100
   NADP + D-3-Hydroxyhexanoyl-[acp] <-> H+ + NADPH + 3-Oxohexanoyl-[acp]  (cytosol)
   Genes: NZ_AP017367_1_3282122_3281394 or NZ_AP017367_1_648663_650432

11. 3-hydroxyacyl-[acyl-carrier-protein] dehydratase (n-C4:0), EC 4.2.1.59, 4.2.1.58, 4.2.1.60, 4.2.1.61
   (R)-3-Hydroxyacyl-[acyl-carrier protein] <-> H2O + But-2-enoyl-[acyl-carrier protein]  (cytosol)
   Genes: NZ_AP017367_1_259765_259325

12. (3R)-3-Hydroxybutanoyl-[acyl-carrier-protein] hydro-lyase, EC 2.3.1.86
   D-3-Hydroxyhexanoyl-[acp] <-> H2O + (2E)-Hexenoyl-[acp]  (cytosol)
   Genes: NZ_AP017367_1_259765_259325 or NZ_AP017367_1_648663_650432

13. Hexanoyl-[acyl-carrier protein]:malonyl-CoA C-acyltransferase(decarboxylating, oxoacyl- and enoyl-reducing), EC 1.3.1.9
   H+ + NADH + (2E)-Hexenoyl-[acp] -> NAD + Hexanoyl-ACP  (cytosol)
   Genes: NZ_AP017367_1_1185287_1186063 or NZ_AP017367_1_648663_650432

14. hexanoyl-[acyl-carrier protein]:malonyl-[acyl-carrier-protein] C-acyltransferase (decarboxylating), EC 2.3.1.179, 2.3.1.41
   H+ + Hexanoyl-ACP + Malonyl-acyl-carrierprotein- -> CO2 + 3-oxooctanoyl-acp + ACP  (cytosol)
   Genes: NZ_AP017367_1_3902520_3903743 or NZ_AP017367_1_648663_650432 or NZ_AP017367_1_808403_807441

15. (3R)-3-Hydroxyoctanoyl-[acyl-carrier-protein]:NADP+ oxidoreductase, EC 1.1.1.100
   NADP + (R)-3-Hydroxyoctanoyl-[acyl-carrier protein] <-> H+ + NADPH + 3-oxooctanoyl-acp  (cytosol)
   Genes: NZ_AP017367_1_3282122_3281394 or NZ_AP017367_1_648663_650432

16. (3R)-3-Hydroxypalmitoyl-[acyl-carrier-protein] hydro-lyase, EC 2.3.1.86
   R-3-hydroxypalmitoyl-acyl-carrierprotein- <-> H2O + (2E)-Hexadecenoyl-[acp]  (cytosol)
   Genes: NZ_AP017367_1_259765_259325 or NZ_AP017367_1_648663_650432

17. Hexadecanoyl-[acyl-carrier protein]:malonyl-CoA C-acyltransferase(decarboxylating, oxoacyl- and enoyl-reducing), EC 1.3.1.9
   H+ + NADH + (2E)-Hexadecenoyl-[acp] -> NAD + hexadecanoyl-acp  (cytosol)
   Genes: NZ_AP017367_1_1185287_1186063 or NZ_AP017367_1_648663_650432

18. trans hexadecenoyl-[acp] reductase, EC 1.3.1.9
   H+ + NADH + (2E)-Hexadecenoyl-[acp] -> NAD + Palmitoyl-ACP  (cytosol)
   Genes: NZ_AP017367_1_1185287_1186063

19. 3-oxoacyl-[acyl-carrier-protein] synthase (n-C18:0), EC 2.3.1.179, 2.3.1.41
   H+ + Malonyl-acyl-carrierprotein- + Palmitoyl-ACP -> CO2 + ACP + 3-Oxooctadecanoyl-[acyl-carrier protein]  (cytosol)
   Genes: NZ_AP017367_1_3902520_3903743

20. 3-oxoacyl-[acyl-carrier-protein] reductase (n-C18:0), EC 1.1.1.100
   H+ + NADPH + 3-Oxooctadecanoyl-[acyl-carrier protein] <-> NADP + R-3-Hydroxyoctadecanoyl-acyl-carrierprotein-  (cytosol)
   Genes: NZ_AP017367_1_3282122_3281394

21. 3-hydroxyacyl-[acyl-carrier-protein] dehydratase (n-C18:0), EC 4.2.1.59, 4.2.1.58, 4.2.1.60, 4.2.1.61
   R-3-Hydroxyoctadecanoyl-acyl-carrierprotein- -> H2O + trans-octadec-2-enoyl-[acyl-carrier protein]  (cytosol)
   Genes: NZ_AP017367_1_259765_259325

22. (3R)-3-Hydroxybutanoyl-[acyl-carrier-protein] hydro-lyase, EC 2.3.1.86
   (R)-3-Hydroxyoctanoyl-[acyl-carrier protein] -> H2O + (2E)-Octenoyl-[acp]  (cytosol)
   Genes: NZ_AP017367_1_259765_259325 or NZ_AP017367_1_648663_650432

23. Octanoyl-[acyl-carrier protein]:malonyl-CoA C-acyltransferase(decarboxylating, oxoacyl- and enoyl-reducing), EC 1.3.1.9
   H+ + NADH + (2E)-Octenoyl-[acp] -> NAD + Octanoyl-ACP  (cytosol)
   Genes: NZ_AP017367_1_1185287_1186063 or NZ_AP017367_1_648663_650432

24. Octanoyl-[acyl-carrier protein]:malonyl-[acyl-carrier-protein] C-acyltransferase (decarboxylating), EC 2.3.1.179, 2.3.1.41
   H+ + Octanoyl-ACP + Malonyl-acyl-carrierprotein- -> CO2 + 3-oxodecanoyl-acp + ACP  (cytosol)
   Genes: NZ_AP017367_1_3902520_3903743 or NZ_AP017367_1_648663_650432 or NZ_AP017367_1_808403_807441

25. (3R)-3-Hydroxydecanoyl-[acyl-carrier-protein]:NADP+ oxidoreductase, EC 1.1.1.100
   H+ + NADPH + 3-oxodecanoyl-acp -> NADP + (R)-3-Hydroxydecanoyl-[acyl-carrier protein]  (cytosol)
   Genes: NZ_AP017367_1_3282122_3281394 or NZ_AP017367_1_648663_650432

26. (3R)-3-Hydroxybutanoyl-[acyl-carrier-protein] hydro-lyase, EC 2.3.1.86
   (R)-3-Hydroxydecanoyl-[acyl-carrier protein] <-> H2O + (2E)-Decenoyl-[acp]  (cytosol)
   Genes: NZ_AP017367_1_259765_259325 or NZ_AP017367_1_648663_650432

27. Decanoyl-[acyl-carrier protein]:malonyl-CoA C-acyltransferase(decarboxylating, oxoacyl- and enoyl-reducing), EC 1.3.1.9
   H+ + NADH + (2E)-Decenoyl-[acp] -> NAD + Decanoyl-ACP  (cytosol)
   Genes: NZ_AP017367_1_1185287_1186063 or NZ_AP017367_1_648663_650432

28. Decanoyl-[acyl-carrier protein]:malonyl-[acyl-carrier-protein] C-acyltransferase (decarboxylating), EC 2.3.1.179, 2.3.1.41
   H+ + Decanoyl-ACP + Malonyl-acyl-carrierprotein- -> CO2 + 3-oxododecanoyl-acp + ACP  (cytosol)
   Genes: NZ_AP017367_1_3902520_3903743 or NZ_AP017367_1_648663_650432 or NZ_AP017367_1_808403_807441

29. (3R)-3-Hydroxydodecanoyl-[acyl-carrier-protein]:NADP+ oxidoreductase, EC 1.1.1.100
   NADP + D-3-Hydroxydodecanoyl-[acp] <-> H+ + NADPH + 3-oxododecanoyl-acp  (cytosol)
   Genes: NZ_AP017367_1_3282122_3281394 or NZ_AP017367_1_648663_650432

30. (3R)-3-Hydroxypalmitoyl-[acyl-carrier-protein] hydro-lyase, EC 2.3.1.86
   HMA <-> H2O + (2E)-Tetradecenoyl-[acp]  (cytosol)
   Genes: NZ_AP017367_1_259765_259325 or NZ_AP017367_1_648663_650432

31. Tetradecanoyl-[acyl-carrier protein]:malonyl-CoA C-acyltransferase(decarboxylating, oxoacyl- and enoyl-reducing), EC 1.3.1.9
   H+ + NADH + (2E)-Tetradecenoyl-[acp] -> NAD + Myristoyl-ACP  (cytosol)
   Genes: NZ_AP017367_1_1185287_1186063 or NZ_AP017367_1_648663_650432

32. Tetradecanoyl-[acyl-carrier protein]:malonyl-[acyl-carrier-protein] C-acyltransferase (decarboxylating), EC 2.3.1.179, 2.3.1.41
   H+ + Myristoyl-ACP + Malonyl-acyl-carrierprotein- -> CO2 + 3-oxohexadecanoyl-acp + ACP  (cytosol)
   Genes: NZ_AP017367_1_3902520_3903743 or NZ_AP017367_1_648663_650432 or NZ_AP017367_1_808403_807441

33. (3R)-3-Hydroxypalmitoyl-[acyl-carrier-protein]:NADP+ oxidoreductase, EC 1.1.1.100
   NADP + R-3-hydroxypalmitoyl-acyl-carrierprotein- <-> H+ + NADPH + 3-oxohexadecanoyl-acp  (cytosol)
   Genes: NZ_AP017367_1_3282122_3281394 or NZ_AP017367_1_648663_650432

34. acyl-[acyl-carrier-protein]:NAD+ oxidoreductase, EC 1.3.1.9
   H+ + NADH + trans-2,3-Dehydroacyl-[acyl-carrier protein] -> NAD + Acyl-[acyl-carrier protein]  (cytosol)
   Genes: NZ_AP017367_1_1185287_1186063

35. (3R)-3-Hydroxypalmitoyl-[acyl-carrier protein] hydro-lyase, EC 4.2.1.59, 4.2.1.58, 4.2.1.60, 4.2.1.61
   R-3-hydroxypalmitoyl-acyl-carrierprotein- <-> H2O + 2-Hexadecenoyl-[acyl-carrier protein]  (cytosol)
   Genes: NZ_AP017367_1_259765_259325

36. rxn07579, EC 1.3.1.9
   H+ + NADH + (2E)-Octadecenoyl-[acp] -> NAD + Stearoyl-[acyl-carrier protein]  (cytosol)
   Genes: NZ_AP017367_1_1185287_1186063

37. 3-oxoacyl-[acyl-carrier-protein] synthase (n-C12:1), EC 2.3.1.179, 2.3.1.41
   H+ + Malonyl-acyl-carrierprotein- + cis-dec-3-enoyl-[acyl-carrier protein] -> CO2 + ACP + 3-oxo-cis-dodec-5-enoyl-[acyl-carrier protein]  (cytosol)
   Genes: NZ_AP017367_1_3902520_3903743

38. 3-oxoacyl-[acyl-carrier-protein] reductase (n-C12:1), EC 1.1.1.100
   H+ + NADPH + 3-oxo-cis-dodec-5-enoyl-[acyl-carrier protein] <-> NADP + (R)-3-hydroxy-cis-dodec-5-enoyl-[acyl-carrier protein]  (cytosol)
   Genes: NZ_AP017367_1_3282122_3281394

39. 3-hydroxyacyl-[acyl-carrier-protein] dehydratase (n-C12:1), EC 4.2.1.59, 4.2.1.58, 4.2.1.60, 4.2.1.61
   (R)-3-hydroxy-cis-dodec-5-enoyl-[acyl-carrier protein] -> H2O + trans-3-cis-5-dodecenoyl-[acyl-carrier protein]  (cytosol)
   Genes: NZ_AP017367_1_259765_259325

40. enoyl-[acyl-carrier-protein] reductase (NADH) (n-C12:1), EC 1.3.1.9
   H+ + NADH + trans-3-cis-5-dodecenoyl-[acyl-carrier protein] <-> NAD + cis-dodec-5-enoyl-[acyl-carrier protein]  (cytosol)
   Genes: NZ_AP017367_1_1185287_1186063

41. 3-oxoacyl-[acyl-carrier-protein] synthase (n-C14:1), EC 2.3.1.179, 2.3.1.41
   H+ + Malonyl-acyl-carrierprotein- + cis-dodec-5-enoyl-[acyl-carrier protein] -> CO2 + ACP + 3-oxo-cis-myristol-7-eoyl-[acyl-carrier protein]  (cytosol)
   Genes: NZ_AP017367_1_3902520_3903743

42. 3-oxoacyl-[acyl-carrier-protein] reductase (n-C14:1), EC 1.1.1.100
   H+ + NADPH + 3-oxo-cis-myristol-7-eoyl-[acyl-carrier protein] <-> NADP + (R)-3-hydroxy-cis-myristol-7-eoyl-[acyl-carrier protein]  (cytosol)
   Genes: NZ_AP017367_1_3282122_3281394

43. 3-hydroxyacyl-[acyl-carrier-protein] dehydratase (n-C14:1), EC 4.2.1.59, 4.2.1.58, 4.2.1.60, 4.2.1.61
   (R)-3-hydroxy-cis-myristol-7-eoyl-[acyl-carrier protein] -> H2O + trans-3-cis-7-myristoleoyl-[acyl-carrier protein]  (cytosol)
   Genes: NZ_AP017367_1_259765_259325

44. enoyl-[acyl-carrier-protein] reductase (NADH) (n-C14:1), EC 1.3.1.9
   H+ + NADH + trans-3-cis-7-myristoleoyl-[acyl-carrier protein] <-> NAD + Tetradecenoyl-ACP  (cytosol)
   Genes: NZ_AP017367_1_1185287_1186063

45. 3-oxoacyl-[acyl-carrier-protein] synthase (n-C16:1), EC 2.3.1.179, 2.3.1.41
   H+ + Malonyl-acyl-carrierprotein- + Tetradecenoyl-ACP -> CO2 + ACP + 3-oxo-cis-palm-9-eoyl-[acyl-carrier protein]  (cytosol)
   Genes: NZ_AP017367_1_3902520_3903743

46. 3-oxoacyl-[acyl-carrier-protein] reductase (n-C16:1), EC 1.1.1.100
   H+ + NADPH + 3-oxo-cis-palm-9-eoyl-[acyl-carrier protein] <-> NADP + (R)-3-hydroxy-cis-palm-9-eoyl-[acyl-carrier protein]  (cytosol)
   Genes: NZ_AP017367_1_3282122_3281394

47. 3-hydroxyacyl-[acyl-carrier-protein] dehydratase (n-C16:1), EC 4.2.1.59, 4.2.1.58, 4.2.1.60, 4.2.1.61
   (R)-3-hydroxy-cis-palm-9-eoyl-[acyl-carrier protein] -> H2O + trans-3-cis-9-palmitoleoyl-[acyl-carrier protein]  (cytosol)
   Genes: NZ_AP017367_1_259765_259325

48. enoyl-[acyl-carrier-protein] reductase (NADH) (n-C16:1), EC 1.3.1.9
   H+ + NADH + trans-3-cis-9-palmitoleoyl-[acyl-carrier protein] <-> NAD + Hexadecenoyl-ACP  (cytosol)
   Genes: NZ_AP017367_1_1185287_1186063

49. 3-oxoacyl-[acyl-carrier-protein] synthase (n-C18:1), EC 2.3.1.179, 2.3.1.41
   H+ + Malonyl-acyl-carrierprotein- + Hexadecenoyl-ACP -> CO2 + ACP + 3-oxo-cis-vacc-11-enoyl-[acyl-carrier protein]  (cytosol)
   Genes: NZ_AP017367_1_3902520_3903743

50. 3-oxoacyl-[acyl-carrier-protein] reductase (n-C18:1), EC 1.1.1.100
   H+ + NADPH + 3-oxo-cis-vacc-11-enoyl-[acyl-carrier protein] <-> NADP + (R)-3-hydroxy-cis-vacc-11-enoyl-[acyl-carrier protein]  (cytosol)
   Genes: NZ_AP017367_1_3282122_3281394

51. 3-hydroxyacyl-[acyl-carrier-protein] dehydratase (n-C18:1), EC 4.2.1.59, 4.2.1.58, 4.2.1.60, 4.2.1.61
   (R)-3-hydroxy-cis-vacc-11-enoyl-[acyl-carrier protein] -> H2O + trans-3-cis-11-vacceoyl-[acyl-carrier protein]  (cytosol)
   Genes: NZ_AP017367_1_259765_259325

52. enoyl-[acyl-carrier-protein] reductase (NADH) (n-C18:1), EC 1.3.1.9
   H+ + NADH + trans-3-cis-11-vacceoyl-[acyl-carrier protein] <-> NAD + Octadecenoyl-ACP  (cytosol)
   Genes: NZ_AP017367_1_1185287_1186063

53. beta-ketoacyl-ACP synthase (2), EC 2.3.1.180
   H+ + Acetyl-CoA + Malonyl-acyl-carrierprotein- -> CO2 + CoA + Acetoacetyl-ACP  (cytosol)
   Genes: NZ_AP017367_1_808403_807441

54. b-ketoacyl synthetase (Iso-C14:0), EC 2.3.1.179, 2.3.1.41
   12 H+ + 8 NADPH + 4 Malonyl-acyl-carrierprotein- + Iso-C6:0 ACP -> 4 H2O + 4 CO2 + 8 NADP + 4 ACP + Iso-C14:0 ACP  (cytosol)
   Genes: NZ_AP017367_1_3902520_3903743

55. b-ketoacyl synthetase (Iso-C15:0), EC 2.3.1.179, 2.3.1.41
   12 H+ + 8 NADPH + 4 Malonyl-acyl-carrierprotein- + Iso-C7:0 ACP -> 4 H2O + 4 CO2 + 8 NADP + 4 ACP + iso-C15:0 ACP  (cytosol)
   Genes: NZ_AP017367_1_3902520_3903743

56. b-ketoacyl synthetase (C15:0), EC 2.3.1.179, 2.3.1.41
   15 H+ + 10 NADPH + 5 Malonyl-acyl-carrierprotein- + Fatty Acid (n-C5:0 ACP) -> 5 H2O + 5 CO2 + 10 NADP + 5 ACP + pentadecanoyl-ACP (n-C15:0ACP)  (cytosol)
   Genes: NZ_AP017367_1_3902520_3903743

57. b-ketoacyl synthetase (Iso-C16:0), EC 2.3.1.179, 2.3.1.41
   15 H+ + 10 NADPH + 5 Malonyl-acyl-carrierprotein- + Iso-C6:0 ACP -> 5 H2O + 5 CO2 + 10 NADP + 5 ACP + Iso-C16:0 ACP  (cytosol)
   Genes: NZ_AP017367_1_3902520_3903743

58. b-ketoacyl synthetase (C17:0), EC 2.3.1.179, 2.3.1.41
   18 H+ + 12 NADPH + 6 Malonyl-acyl-carrierprotein- + Fatty Acid (n-C5:0 ACP) -> 6 H2O + 6 CO2 + 12 NADP + 6 ACP + heptadecanoyl-ACP (n-C17:0ACP)  (cytosol)
   Genes: NZ_AP017367_1_3902520_3903743

59. MALONYL-ACPDECARBOX-RXN, EC 2.3.1.179, 2.3.1.41
   H+ + Malonyl-acyl-carrierprotein- -> CO2 + Acetyl-ACP  (cytosol)
   Genes: NZ_AP017367_1_3902520_3903743

Subsystem: streptorubin B biosynthesis